AGORA2 Streptococcus agalactiae MRI Z1 202: Starch and sucrose metabolism
Organism: Streptococcus agalactiae MRI Z1 202
19 reactions and 12 genes.

reaction | equation | compartment | EC | gene rule | PMID
beta-fructofuranosidase | H2O + Sucrose 6-phosphate => D-Fructose + D-Glucose 6-phosphate | cytosol | 3.2.1.26 | - | -
glycogen synthase (ADPGlc) | ADP alpha-D-glucoside(2-) => ADP + Glycogen + H+ | cytosol | 2.4.1.21 | SAG0115_RS0102700 | -
glycogen phosphorylase | Glycogen + phosphate => D-Glucose 1-phosphate | cytosol | - | glgP or SAG0115_RS0105025 | -
3 phospho D glyceroyl phosphate alpha D glucose 1 phosphate 6 phosphotransferase | 3-Phospho-D-glyceroyl phosphate + D-Glucose 1-phosphate => 3-Phospho-D-glycerate + Alpha-D-Glucose 1,6-bisphosphate | cytosol | - | SAG0115_RS0102985 | -
D Glucose 1 phosphate D glucose 1 phosphate 6 phosphotransferase irreversible | 2 D-Glucose 1-phosphate + H+ => Alpha-D-Glucose 1,6-bisphosphate + D-glucose | cytosol | - | WP_001062634.1 | -
Sucrose:sucrose 1F-beta-D-fructosyltransferase | 2 Sucrose <=> 1F-beta-D-Fructosylsucrose + D-glucose | cytosol | - | SAG0115_RS0107850 or WP_000276178.1 | -
Maltodextrin phosphorylase (maltopentaose) | maltopentaose + phosphate <=> D-Glucose 1-phosphate + Maltotetraose | cytosol | 2.4.1.1 | glgP or SAG0115_RS0105025 | -
Maltodextrin phosphorylase (maltohexaose) | Maltohexaose + phosphate <=> D-Glucose 1-phosphate + maltopentaose | cytosol | 2.4.1.1 | SAG0115_RS0105025 or glgP | -
Maltodextrin phosphorylase (maltoheptaose) | maltoheptaose + phosphate <=> D-Glucose 1-phosphate + Maltohexaose | cytosol | 2.4.1.1 | SAG0115_RS0105025 or glgP | -
Amylomaltase (maltohexaose) | Maltose + Maltohexaose => D-glucose + maltoheptaose | cytosol | 2.4.1.25 | SAG0115_RS0105020 | -
Amylomaltase (maltopentaose) | Maltose + maltopentaose => D-glucose + Maltohexaose | cytosol | 2.4.1.25 | SAG0115_RS0105020 | -
Amylomaltase (maltotetraose) | Maltose + Maltotetraose => D-glucose + maltopentaose | cytosol | 2.4.1.25 | SAG0115_RS0105020 | -
maltose-6-phosphate hydrolase | H2O + Maltose 6-phosphate => D-Glucose 6-phosphate + D-glucose | cytosol | 3.2.1.122 | - | -
Maltodextrin Glucosidase (Maltotriose) | H2O + maltotriose => D-glucose + Maltose | cytosol | 3.2.1.20 | - | -
Amylomaltase (maltotriose) | Maltose + maltotriose => D-glucose + Maltotetraose | cytosol | 2.4.1.25 | SAG0115_RS0105020 | -
maltose O-acetyltransferase | Acetyl-CoA + Maltose <=> Acetyl-maltose + CoA | cytosol | 2.3.1.79 | SAG0115_RS0103420 | -
pullulane hydrolysis by alpha-1,6 pullulanase and alpha-amylase | 399 H2O + pullulan (n=1200 repeat units, alpha-1,4 and alph-1,6 bounds) => 400 maltotriose | extracellular space | 3.2.1.41 | - | -
trehalose-6-phosphate hydrolase | H2O + alpha,alpha-Trehalose 6-phosphate => D-Glucose 6-phosphate + D-glucose | cytosol | 3.2.1.93 | SAG0115_RS0108275 | -
Alpha, Alpha-Trehalase | H2O + Trehalose => 2 D-glucose | cytosol | 3.2.1.28 | SAG0115_RS0101925 or WP_000966723.1 | -